One subsystem of Path2Models BMID000000141126, a genome-scale metabolic model of Propionibacterium freudenreichii subsp. shermanii (strain ATCC 9614 / CIP 103027 / CIRM-BIA1): 1 reaction and 1 gene.
The model assigns no subsystems; reactions are grouped by the KEGG pathway of their KEGG reaction, so a group may be only a fragment of its pathway. Arrows are two-way because the pipeline did not curate directions.

reaction | equation | compartment | EC | gene rule | PMID
delta2-isopentenyl-diphosphate:tRNA isopentenyltransferase | Dimethylallyl diphosphate + polynucleotide <=> diphosphate(3-) + tRNA containing 6-isopentenyladenosine | intracellular | 2.5.1.75, 2.5.1.8 | PFREUD_13080 | -

Subsystem: Zeatin biosynthesis